Pathway: Sulfur metabolism - Elizabethkingia sp. M8
KEGG pathway eliz00920
Organism: Elizabethkingia sp. M8 (Prokaryotes > Bacteria > Bacteroidota > Elizabethkingia)
Genes are placed on KEGG's reference pathway by orthology. The organism may not use every step.
Class: Metabolism > Energy metabolism

## Cysteine biosynthesis, serine => cysteine (module M00021, complete in this genome)
1) L-Serine => O-Acetyl-L-serine. L-Serine + Acetyl-CoA <=> O-Acetyl-L-serine + CoA (R00586, EC 2.3.1.30). Catalysed by serine O-acetyltransferase: JCR23_14425, JCR23_14930.
2) O-Acetyl-L-serine + Hydrogen sulfide => L-Cysteine. O-Acetyl-L-serine + Hydrogen sulfide <=> L-Cysteine + Acetate (R00897, EC 2.5.1.47). Catalysed by cysteine synthase: cysK (JCR23_14935).

## Assimilatory sulfate reduction, sulfate => H2S (module M00176, partly present)
1) Sulfate <=> Adenylyl sulfate. ATP + Sulfate <=> Diphosphate + Adenylyl sulfate (R00529, EC 2.7.7.4). Catalysed by sulfate adenylyltransferase subunit 1: JCR23_14925; sulfate adenylyltransferase subunit 2: cysD (JCR23_14920).
2) Adenylyl sulfate => 3'-Phosphoadenylyl sulfate. Reaction R00509. No gene is listed for this step.
3) 3'-Phosphoadenylyl sulfate => Sulfite. Thioredoxin + 3'-Phosphoadenylyl sulfate <=> Thioredoxin disulfide + Sulfite + Adenosine 3',5'-bisphosphate (R02021, EC 1.8.4.8). Catalysed by phosphoadenosine phosphosulfate reductase: JCR23_14915.
4) Sulfite <=> Hydrogen sulfide. Hydrogen sulfide + 3 NADP+ + 3 H2O <=> Sulfite + 3 NADPH + 3 H+ (R00858, EC 1.8.1.2). Catalysed by sulfite reductase (NADPH) flavoprotein alpha-component: JCR23_12355, JCR23_14945; sulfite reductase (NADPH) hemoprotein beta-component: cysI (JCR23_14950).

## Further reactions
- 3'-Phosphoadenylyl sulfate => Adenylyl sulfate. 3'-Phosphoadenylyl sulfate + H2O <=> Adenylyl sulfate + Orthophosphate (R00508, EC 3.1.3.7). Catalysed by bifunctional oligoribonuclease and PAP phosphatase NrnA: JCR23_08715.
- O-Succinyl-L-homoserine + Hydrogen sulfide => Succinate + L-Homocysteine. O-Succinyl-L-homoserine + Hydrogen sulfide <=> L-Homocysteine + Succinate (R01288, EC 2.5.1.-). Catalysed by O-succinylhomoserine sulfhydrylase: JCR23_12740.
- Thiosulfate => Sulfite. Thiosulfate + Cyanide ion <=> Sulfite + Thiocyanate (R01931, EC 2.8.1.1). Catalysed by thiosulfate/3-mercaptopyruvate sulfurtransferase: JCR23_11885.
- L-Homoserine => O-Succinyl-L-homoserine. Succinyl-CoA + L-Homoserine <=> CoA + O-Succinyl-L-homoserine (R01777, EC 2.3.1.46). Catalysed by homoserine O-acetyltransferase/O-succinyltransferase: JCR23_12730.

## Modules complete in this genome
- Cysteine biosynthesis, serine => cysteine (M00021)
